EMBL GEMs Acinetobacter guillouiae NIPH 991: Aromatic Compound degradation
Organism: Acinetobacter guillouiae NIPH 991
7 reactions and 4 genes.
The model file names no subsystems; reactions are grouped by the subsystem or pathway that their identifiers have in BiGG, VMH, KEGG or MetaCyc, so a group may be only a fragment of its pathway.

1. Benzoylsuccinyl-CoA thiolase (BSCT)
   CoA + 4 H+ + O-Succinylbenzoyl-CoA <=> Succinyl-CoA + Benzoyl-CoA  (cytosol)

2. Succinyl:benzoate CoA transferase (SUCBZT1)
   4 H+ + Succinyl-CoA + Benzoate <=> Succinate + Benzoyl-CoA  (cytosol)

3. Benzyl alcohol dehydrogenase (BZALDH), EC 1.1.1.90
   NAD+ + Benzyl alcohol <=> H+ + NADH + Benzaldehyde  (cytosol)
   Genes: WP_004820472.1

4. Benzaldehyde dehydrogenase (BZDH), EC 1.2.1.29
   H2O + NAD+ + Benzaldehyde => 2 H+ + NADH + Benzoate  (cytosol)
   Genes: WP_004818197.1 or WP_004820470.1

5. P-cresol transport vis diffusion (extra-organism to periplasm) (CREStex)
   P-Cresol [periplasm] <=> P-Cresol [extracellular space]
   Genes: WP_004821561.1

6. P-cresol methylhydroxylase (membrane bound, enzyme) (PCMEH2pp)
   H2O + P-Cresol + 2 Periplasmic cytochromes c type oxidized => 2 H+ + 4-Hydroxy-benzyl alcohol + 2 Periplasmic cytochromes c type - reduced  (periplasm)

7. VNDH 2 (VNDH_2), EC 1.2.1.64
   H2O + NAD+ + 4-Hydroxybenzaldehyde => 4-Hydroxybenzoate + 2 H+ + NADH  (cytosol)
   Genes: WP_004818197.1

Genes: WP_004820472.1, WP_004818197.1, WP_004820470.1, WP_004821561.1